Terpenoid backbone biosynthesis in Clostridium methoxybenzovorans SR3
Subsystem of AGORA 1.03 Clostridium methoxybenzovorans SR3, a genome-scale metabolic model of Clostridium methoxybenzovorans SR3. It holds 14 reactions and 12 genes.

- Glyceraldehyde 3-phosphate + H+ + pyruvate -> CO2 + 1-deoxy-D-xylulose 5-phosphate in the cytosol. 1-deoxy-D-xylulose 5-phosphate synthase (EC 2.2.1.7), encoded by g.209093.CDS.782.
- 1-deoxy-D-xylulose 5-phosphate + H+ + NADPH <-> 2-C-methyl-D-erythritol 4-phosphate + NADP+ in the cytosol. 1-deoxy-D-xylulose reductoisomerase, reversible, encoded by g.209093.CDS.3192.
- 2-C-methyl-D-erythritol 4-phosphate + CTP + H+ -> 4-(cytidine 5-diphospho)-2-C-methyl-D-erythritol + Diphosphate in the cytosol. 2-C-methyl-D-erythritol 4-phosphate cytidylyltransferase (EC 2.7.7.60), encoded by g.209093.CDS.1735 or g.209093.CDS.1293.
- 4-(cytidine 5-diphospho)-2-C-methyl-D-erythritol + ATP -> 2-phospho-4-(cytidine 5-diphospho)-2-C-methyl-D-erythritol + ADP + H+ in the cytosol. 4-(cytidine 5-diphospho)-2-C-methyl-D-erythritol kinase (EC 2.7.1.148), encoded by g.209093.CDS.6509.
- 2-phospho-4-(cytidine 5-diphospho)-2-C-methyl-D-erythritol -> 2-C-methyl-D-erythritol 2,4-cyclodiphosphate + CMP in the cytosol. 2-C-methyl-D-erythritol 2,4-cyclodiphosphate synthase (EC 4.6.1.12), encoded by g.209093.CDS.4231.
- 2-C-methyl-D-erythritol 2,4-cyclodiphosphate + NADH -> 1-hydroxy-2-methyl-2-(E)-butenyl 4-diphosphate + H2O + NAD+ in the cytosol. 2C-methyl-D-erythritol 2,4 cyclodiphosphate dehydratase, encoded by g.209093.CDS.3331.
- 1-hydroxy-2-methyl-2-(E)-butenyl 4-diphosphate + H+ + NADH -> Dimethylallyl diphosphate + H2O + NAD+ in the cytosol. 1-hydroxy-2-methyl-2-(E)-butenyl 4-diphosphate reductase (dmpp) (EC 1.17.1.2), encoded by g.209093.CDS.4437 or g.209093.CDS.4779.
- 1-hydroxy-2-methyl-2-(E)-butenyl 4-diphosphate + H+ + NADPH <-> Dimethylallyl diphosphate + H2O + NADP+ in the cytosol. 4-hydroxy-3-methylbut-2-enyl diphosphate reductase (NADP), reversible, encoded by g.209093.CDS.4437 or g.209093.CDS.4779.
- 1-hydroxy-2-methyl-2-(E)-butenyl 4-diphosphate + H+ + NADH -> H2O + Isopentenyl diphosphate + NAD+ in the cytosol. 1-hydroxy-2-methyl-2-(E)-butenyl 4-diphosphate reductase (ipdp) (EC 1.17.1.2), encoded by g.209093.CDS.4437 or g.209093.CDS.4779.
- 2-trans,6-trans,10-trans-geranylgeranyl diphosphate(3-) + Isopentenyl diphosphate -> all-trans-Pentaprenyl diphosphate + Diphosphate in the cytosol. geranylgeranyltranstransferase (EC 2.5.1.81), encoded by g.209093.CDS.5369 or (g.209093.CDS.3688 or g.209093.CDS.5869).
- Isopentenyl diphosphate + all-trans-Pentaprenyl diphosphate -> all-trans-Hexaprenyl diphosphate + Diphosphate in the cytosol. trans-pentaprenyltranstransferase (EC 2.5.1.-), encoded by g.209093.CDS.5369 or (g.209093.CDS.5869 or g.209093.CDS.3688).
- all-trans-Hexaprenyl diphosphate + Isopentenyl diphosphate -> all-trans-Heptaprenyl diphosphate + Diphosphate in the cytosol. trans-hexaprenyltranstransferase (EC 2.5.1.-), encoded by g.209093.CDS.5369 or ((g.209093.CDS.3688 or g.209093.CDS.5869) and unknown gene).
- all-trans-Heptaprenyl diphosphate + Isopentenyl diphosphate -> all-trans-Octaprenyl diphosphate + Diphosphate in the cytosol. all-trans-Heptaprenyltransferase, encoded by g.209093.CDS.5369.
- 1-hydroxy-2-methyl-2-(E)-butenyl 4-diphosphate + H+ + NADPH -> H2O + Isopentenyl diphosphate + NADP+ in the cytosol. isopentenyl-diphosphateNAD(P)+ oxidoreductase, encoded by g.209093.CDS.4779 or g.209093.CDS.4437.

Genes: g.209093.CDS.6509, g.209093.CDS.4437, g.209093.CDS.4779, g.209093.CDS.3192, g.209093.CDS.782, g.209093.CDS.5369, g.209093.CDS.3688, g.209093.CDS.5869, g.209093.CDS.3331, g.209093.CDS.4231, g.209093.CDS.1735, g.209093.CDS.1293